Histidine metabolism in an organism or community that the file does not name
Subsystem of SRR9221901.asm1 (Gibbons-Lab/2021_microbiome_course_data), a genome-scale metabolic model of an organism or community that the file does not name. It holds 13 reactions and 12 genes.
The model file names no subsystems; reactions are grouped by the subsystem or pathway that their identifiers have in BiGG, VMH, KEGG or MetaCyc, so a group may be only a fragment of its pathway.

- ATP + 5-Phospho-alpha-D-ribose 1-diphosphate => Diphosphate + 1-(5-Phosphoribosyl)-ATP in the cytosol. ATP phosphoribosyltransferase (EC 2.4.2.17), encoded by k141_98_23. Rhea 18473, 18474; KEGG R01071; MetaNetX MNXR96132.
- H2O + 1-(5-Phosphoribosyl)-ATP => H+ + Diphosphate + 1-(5-Phosphoribosyl)-AMP in the cytosol. Phosphoribosyl-ATP pyrophosphatase (EC 3.6.1.31), encoded by k141_70_51 or k141_98_16 or k141_98_22. Rhea 22828, 22829; KEGG R04035; MetaNetX MNXR103155.
- H2O + 1-(5-Phosphoribosyl)-AMP => 1-(5-Phosphoribosyl)-5-[(5-phosphoribosylamino)methylideneamino]imidazole-4-carboxamide in the cytosol. Phosphoribosyl-AMP cyclohydrolase (EC 3.5.4.19), encoded by k141_98_16 or k141_98_22. Rhea 20049, 20050; KEGG R04037; MetaNetX MNXR103154.
- 1-(5-Phosphoribosyl)-5-[(5-phosphoribosylamino)methylideneamino]imidazole-4-carboxamide <=> 5-[(5-phospho-1-deoxyribulos-1-ylamino)methylideneamino]-1-(5-phosphoribosyl)imidazole-4-carboxamide in the cytosol. 1-(5-phosphoribosyl)-5-[(5-phosphoribosylamino)methylideneamino)imidazole-4-carboxamide isomerase (EC 5.3.1.16), encoded by k141_98_18. Rhea 15469, 15470; KEGG R04640; MetaNetX MNXR103169.
- L-Glutamine + 5-[(5-phospho-1-deoxyribulos-1-ylamino)methylideneamino]-1-(5-phosphoribosyl)imidazole-4-carboxamide => 5-Amino-1-(5-Phospho-D-ribosyl)imidazole-4-carboxamide + D-erythro-1-(Imidazol-4-yl)glycerol 3-phosphate + L-Glutamate + H+ in the cytosol. Imidazole-glycerol-3-phosphate synthase (EC 2.4.2.-, 4.1.3.-), encoded by k141_98_17 or k141_98_19 or (k141_98_17 and k141_98_19). Rhea 24793, 24794; KEGG R04558; MetaNetX MNXR100811.
- D-erythro-1-(Imidazol-4-yl)glycerol 3-phosphate => H2O + 3-(Imidazol-4-yl)-2-oxopropyl phosphate in the cytosol. Imidazoleglycerol-phosphate dehydratase (EC 4.2.1.19), encoded by k141_98_20. Rhea 11040, 11041; KEGG R03457; MetaNetX MNXR100813.
- L-Glutamate + 3-(Imidazol-4-yl)-2-oxopropyl phosphate => 2-Oxoglutarate + L-Histidinol phosphate in the cytosol. Histidinol-phosphate transaminase (EC 2.6.1.9), encoded by k141_70_250 or k141_82_8 or k141_98_19 or k141_98_21 or (k141_70_250 and k141_98_19). Rhea 23744, 23745; KEGG R03243; MetaNetX MNXR95852.
- H2O + L-Histidinol phosphate => L-Histidinol + Phosphate in the cytosol. Histidinol-phosphatase (EC 3.1.3.15), encoded by k141_98_20. Rhea 14465, 14466; KEGG R03013; MetaNetX MNXR100642.
- H2O + L-Histidinol + 2 NAD+ => 3 H+ + L-Histidine + 2 NADH in the cytosol. Histidinol dehydrogenase, cytosol (EC 1.1.1.23), encoded by k141_98_22. Rhea 20641, 20642; KEGG R01158; MetaNetX MNXR100587.
- H2O + L-Histidinol + 2 NAD+ => 3 H+ + L-Histidine + 2 NADH in the cytosol. Histidinol dehydrogenase (EC 1.1.1.23), encoded by k141_98_22. Rhea 20641, 20642; KEGG R01158; MetaNetX MNXR100587.
- L-Histidinol + NAD+ <=> H+ + L-histidinal + NADH in the cytosol. Histidinol dehydrogenase step (Histidinal forming), encoded by k141_98_22.
- H2O + L-histidinal + NAD+ => 2 H+ + L-Histidine + NADH in the cytosol. Histidinol dehydrogenase (histidine forming), encoded by k141_98_22.
- N-Formimidoyl-L-glutamate + H2O => Formamide + L-Glutamate in the cytosol. Formimidoylglutamase (EC 3.5.3.8), encoded by k141_51_147. Rhea 22492, 22493; KEGG R02285; MetaNetX MNXR99593.